# ABC transporters - Escherichia coli W
KEGG pathway elw02010
Organism: Escherichia coli W (Prokaryotes > Bacteria > Enterobacteria > Escherichia)
The steps and any description are KEGG's general ones. This genome's genes are matched to them by orthology.
Class: Environmental Information Processing > Membrane transport

The ATP-binding cassette (ABC) transporters form one of the largest known protein families, and are widespread in bacteria, archaea, and eukaryotes. They couple ATP hydrolysis to active transport of a wide variety of substrates such as ions, sugars, lipids, sterols, peptides, proteins, and drugs. The structure of a prokaryotic ABC transporter usually consists of three components; typically two integral membrane proteins each having six transmembrane segments, two peripheral proteins that bind and hydrolyze ATP, and a periplasmic (or lipoprotein) substrate-binding protein. Many of the genes for the three components form operons as in fact observed in many bacterial and archaeal genomes. On the other hand, in a typical eukaryotic ABC transporter, the membrane spanning protein and the ATP-binding protein are fused, forming a multi-domain protein with the membrane-spanning domain (MSD) and the nucleotide-binding domain (NBD).

Interactions and regulation (reference wiring, genes placed by orthology):
  Key: -> activation, -| inhibition, => induced expression, =| repressed expression, --- binding, -+- dissociation, ..> indirect effect, -/- lost interaction, ... state change.
  Sulfate/Thiosulfate is linked to the complex of cysA + cysW + cysU + cysP (relation type not given)
  Orthophosphate is linked to the complex of pstB + pstA + pstC + pstS (relation type not given)
  L-Lysine/L-Arginine/L-Ornithine is linked to the complex of argT + hisQ + hisM + hisP (relation type not given)
  L-Glutamine is linked to the complex of glnQ + glnP + glnH (relation type not given)
  Orthophosphoric monoester is linked to the complex of phnC + phnE + phnD (relation type not given)
  L-Histidine is linked to the complex of hisP + hisQ + hisM + hisJ (relation type not given)
  Taurine is linked to the complex of tauB + tauC + tauA (relation type not given)
  Alkanesulfonate is linked to the complex of ssuB + ssuC + ssuA (relation type not given)
  L-Arginine is linked to the complex of artP + artQ + artM + artI + artJ (relation type not given)
  L-Glutamate/L-Aspartate is linked to the complex of gltL + gltJ + gltK + gltI (relation type not given)
  Spermidine/Putrescine is linked to the complex of potA + potB + potC + potD (relation type not given)
  Thiamine is linked to the complex of thiQ + thiP + tbpA (relation type not given)
  Molybdate is linked to the complex of modF + modC + modB + modA (relation type not given)
  L-Cystine is linked to the complex of yecC + yecS + fliY (relation type not given)
  L-Amino acid is linked to the complex of yhdZ + yhdY + yhdX (relation type not given)
  Lipoprotein is linked to the complex of lolD + ycfU/lolE (relation type not given)
  Putrescine is linked to the complex of potI + potG + potF + potH (relation type not given)
  Lipopolysaccharide is linked to the complex of lptB + lptG/ECW_m3253 [lptG] + lptF/ECW_m3254 [lptF] (relation type not given)
  Heme is linked to the complex of ccmA + ccmB + ccmC (relation type not given)
  Maltose/Maltodextrin is linked to the complex of malK + malG + malF + malE (relation type not given)
  Betaine/Choline/L-Proline is linked to the complex of proV + proW + proX (relation type not given)
  Betaine/Choline/L-Proline is linked to the complex of yehX + yehW/yehY + osmF (relation type not given)
  Galactose oligosaccharide/Cyclomaltodextrin/Maltodextrin is linked to malK (relation type not given)
  L-Valine/L-Leucine/L-Isoleucine is linked to the complex of livF + livG + livM + livH + livK/livJ (relation type not given)
  Mannitol/D-Sorbitol is linked to malK (relation type not given)
  D-Methionine is linked to the complex of metN + metI + metQ/nlpA (relation type not given)
  Oligopeptide is linked to the complex of oppF + oppD + oppC + oppB + oppA/mppA (relation type not given)
  Dipeptide/Heme/5-Aminolevulinate is linked to the complex of dppF + dppD + dppC + dppB + dppA (relation type not given)
  alpha,alpha-Trehalose/Maltose is linked to malK (relation type not given)
  Glutathione is linked to the complex of gsiA + gsiD + gsiC + gsiB (relation type not given)
  Nickel(2+) is linked to the complex of nikE + nikD + nikC + nikB + nikA (relation type not given)
  Phospholipid is linked to the complex of yrbF + yrbE + yrbC + yrbD + yrbB (relation type not given)
  Vitamin B12 is linked to the complex of btuD + btuC + btuF (relation type not given)
  Coelichelin/Fe-enterobactin is linked to the complex of fepB + fepD + fepC + fepG (relation type not given)
  Fe(III)hydroxamate is linked to the complex of fhuD + fhuB + fhuC (relation type not given)
  Zinc cation is linked to the complex of znuC + znuB + znuA (relation type not given)
  L-Arabinose is linked to the complex of araG + araH + araF (relation type not given)
  Methyl beta-D-galactoside is linked to the complex of mglA + mglC + mglB (relation type not given)
  D-Xylose is linked to the complex of xylG + xylH + xylF (relation type not given)
  AI-2/D-Ribose/D-Xylose is linked to rbsA (relation type not given)
  D-Galactofuranose is linked to the complex of ytfQ + ytfR + ytfT/yjfF (relation type not given)
  AI-2 is linked to the complex of lsrA + lsrD + lsrC + lsrB (relation type not given)
  Biotin is linked to the complex of cbiQ + cbiO1 + cbiO2 (relation type not given)
  sn-Glycerol 3-phosphate is linked to the complex of ugpC + ugpE + ugpA + ugpB (relation type not given)

Genes:
  thiQ (ECW_m0064): thiamin transporter subunit [K02062; EC 7.6.2.15]
  thiP (ECW_m0065): fused thiamin transporter subunits of ABC superfamily: membrane components [K02063]
  tbpA (ECW_m0066): thiamin transporter subunit [K02064]
  fhuC (ECW_m0148): iron-hydroxamate transporter subunit [K10829; EC 7.2.2.16]
  fhuD (ECW_m0149): iron-hydroxamate transporter subunit [K23227]
  fhuB (ECW_m0150): fused iron-hydroxamate transporter subunits of ABC superfamily: membrane components [K23228]
  btuF (ECW_m0155): vitamin B12 transporter subunit: periplasmic-binding component of ABC superfamily [K06858]
  metQ (ECW_m0194): DL-methionine transporter subunit [K02073]
  metI (ECW_m0195): DL-methionine transporter subunit [K02072]
  metN (ECW_m0196): DL-methionine transporter subunit [K02071]
  tauA (ECW_m0439): taurine transporter subunit [K15551]
  tauB (ECW_m0440): taurine transporter subunit [K10831; EC 7.6.2.7]
  tauC (ECW_m0441): taurine transporter subunit [K15552]
  mdlA (ECW_m0520): fused predicted multidrug transporter subunits of ABC superfamily: ATP-binding components [K18889]
  mdlB (ECW_m0521): fused predicted multidrug transporter subunits of ABC superfamily: ATP-binding components [K18890]
  fepC (ECW_m0643): iron-enterobactin transporter subunit [K23188; EC 7.2.2.17, 7.2.2.-]
  fepG (ECW_m0644): iron-enterobactin transporter subunit [K23187]
  fepD (ECW_m0645): iron-enterobactin transporter subunit [K23186]
  fepB (ECW_m0647): iron-enterobactin transporter subunit [K23185]
  gltL (ECW_m0706): glutamate and aspartate transporter subunit [K10004; EC 7.4.2.1]
  gltK (ECW_m0707): glutamate and aspartate transporter subunit [K10002]
  gltJ (ECW_m0708): glutamate and aspartate transporter subunit [K10003]
  gltI (ECW_m0710): glutamate and aspartate transporter subunit [K10001]
  modF (ECW_m0815): fused molybdate transporter subunits of ABC superfamily: ATP-binding components [K05776]
  modA (ECW_m0818): molybdate transporter subunit [K02020]
  modB (ECW_m0819): molybdate transporter subunit [K02018]
  modC (ECW_m0820): molybdate transporter subunit [K02017; EC 7.3.2.5]
  glnQ (ECW_m0865): glutamine transporter subunit [K10038; EC 7.4.2.1]
  glnP (ECW_m0866): glutamine transporter subunit [K10037]
  glnH (ECW_m0867): glutamine transporter subunit [K10036]
  gsiA (ECW_m0887): fused predicted peptide transport subunits of ABC superfamily: ATP-binding components [K13892]
  gsiB (ECW_m0888): predicted peptide transporter subunit: periplasmic-binding component of ABC superfamily [K13889]
  gsiC (ECW_m0889): predicted peptide transporter subunit: membrane component of ABC superfamily [K13890]
  gsiD (ECW_m0890): predicted peptide transporter subunit: membrane component of ABC superfamily [K13891]
  potF (ECW_m0962): putrescine transporter subunit: periplasmic-binding component of ABC superfamily [K11073]
  potG (ECW_m0963): putrescine transporter subunit: ATP-binding component of ABC superfamily [K11076; EC 7.6.2.16]
  potH (ECW_m0964): putrescine transporter subunit: membrane component of ABC superfamily [K11075]
  potI (ECW_m0965): putrescine transporter subunit: membrane component of ABC superfamily [K11074]
  artJ (ECW_m0968): arginine transporter subunit [K09996]
  artM (ECW_m0969): arginine transporter subunit [K09998]
  artQ (ECW_m0970): arginine transporter subunit [K09999]
  artI (ECW_m0971): arginine transporter subunit [K09997]
  artP (ECW_m0972): arginine transporter subunit [K10000; EC 7.4.2.1]
  macB (ECW_m0988): fused macrolide transporter subunits of ABC superfamily: ATP-binding component/membrane component [K05685; EC 7.6.2.-]
  cydC (ECW_m0996): fused cysteine transporter subunits of ABC superfamily: membrane component/ATP-binding component [K16012]
  cydD (ECW_m0997): fused cysteine transporter subunits of ABC superfamily: membrane component/ATP-binding component [K16013]
  msbA (ECW_m1024): fused lipid transporter subunits of ABC superfamily: membrane component/ATP-binding component [K11085; EC 7.5.2.6]
  ssuB (ECW_m1043): alkanesulfonate transporter subunit [K15555; EC 7.6.2.14]
  ssuC (ECW_m1044): alkanesulfonate transporter subunit [K15554]
  ssuA (ECW_m1046): alkanesulfonate transporter subunit [K15553]
  ycfU (ECW_m1224): outer membrane-specific lipoprotein transporter subunit [K09808]
  lolD (ECW_m1225): outer membrane-specific lipoprotein transporter subunit [K09810; EC 7.6.2.-]
  lolE (ECW_m1226): outer membrane-specific lipoprotein transporter subunit [K09808]
  potD (ECW_m1231): polyamine transporter subunit [K11069]
  potC (ECW_m1232): polyamine transporter subunit [K11070]
  potB (ECW_m1233): polyamine transporter subunit [K11071]
  potA (ECW_m1234): polyamine transporter subunit [K11072; EC 7.6.2.11]
  oppA (ECW_m1335): oligopeptide transporter subunit [K15580]
  oppB (ECW_m1336): oligopeptide transporter subunit [K15581]
  oppC (ECW_m1337): oligopeptide transporter subunit [K15582]
  oppD (ECW_m1338): oligopeptide transporter subunit [K15583]
  oppF (ECW_m1339): oligopeptide transporter subunit [K10823]
  sapF (ECW_m1386): predicted antimicrobial peptide transporter subunit [K19230]
  sapD (ECW_m1387): predicted antimicrobial peptide transporter subunit [K19229]
  sapC (ECW_m1388): predicted antimicrobial peptide transporter subunit [K19228]
  sapB (ECW_m1389): predicted antimicrobial peptide transporter subunit [K19227]
  sapA (ECW_m1390): predicted antimicrobial peptide transporter subunit [K19226]
  mppA (ECW_m1427): murein tripeptide (L-ala-gamma-D-glutamyl-meso-DAP) transporter subunit [K15580]
  yddA (ECW_m1624): fused predicted multidrug transporter subunits of ABC superfamily: membrane component/ATP-binding component [K02471]
  lsrA (ECW_m1642): fused AI2 transporter subunits of ABC superfamily: ATP-binding components [K10558]
  lsrC (ECW_m1643): AI2 transporter [K10556]
  lsrD (ECW_m1644): AI2 transporter [K10557]
  lsrB (ECW_m1645): AI2 transporter [K10555]
  btuD (ECW_m1878): vitamin B12 transporter subunit: ATP-binding component of ABC superfamily [K06074; EC 7.6.2.8]
  btuC (ECW_m1880): vitamin B12 transporter subunit: membrane component of ABC superfamily [K06073]
  znuA (ECW_m2032): zinc transporter subunit: periplasmic-binding component of ABC superfamily [K09815]
  znuC (ECW_m2033): zinc transporter subunit: ATP-binding component of ABC superfamily [K09817; EC 7.2.2.20]
  znuB (ECW_m2034): zinc transporter subunit: membrane component of ABC superfamily [K09816]
  araH (ECW_m2073): fused L-arabinose transporter subunits of ABC superfamily: membrane components [K10538]
  araG (ECW_m2074): fused L-arabinose transporter subunits of ABC superfamily: ATP-binding components [K10539; EC 7.5.2.12]
  araF (ECW_m2075): L-arabinose transporter subunit [K10537]
  yecC (ECW_m2091): predicted transporter subunit: ATP-binding component of ABC superfamily [K10010; EC 7.4.2.1]
  yecS (ECW_m2092): predicted transporter subunit: membrane component of ABC superfamily [K10009]
  fliY (ECW_m2094): cystine transporter subunit [K02424]
  yehW (ECW_m2330): predicted transporter subunit: membrane component of ABC superfamily [K05846]
  yehX (ECW_m2331): predicted transporter subunit: ATP-binding component of ABC superfamily [K05847; EC 7.6.2.9]
  yehY (ECW_m2332): predicted transporter subunit: membrane component of ABC superfamily [K05846]
  osmF (ECW_m2333): predicted transporter subunit: periplasmic-binding component of ABC superfamily [K05845]
  mglC (ECW_m2349): methyl-galactoside transporter subunit [K10541]
  mglA (ECW_m2350): fused methyl-galactoside transporter subunits of ABC superfamily: ATP-binding components [K10542; EC 7.5.2.11]
  mglB (ECW_m2351): methyl-galactoside transporter subunit [K10540]
  yejA (ECW_m2379): predicted oligopeptide transporter subunit [K13893]
  yejB (ECW_m2380): predicted oligopeptide transporter subunit [K13894]
  yejE (ECW_m2381): predicted oligopeptide transporter subunit [K13895]
  yejF (ECW_m2382): fused predicted oligopeptide transporter subunits of ABC superfamilly: ATP-binding components [K13896]
  ccmD (ECW_m2398): cytochrome c biogenesis protein [K02196]
  ccmC (ECW_m2399): heme exporter subunit [K02195]
  ccmB (ECW_m2400): heme exporter subunit [K02194]
  ccmA (ECW_m2401): heme exporter subunit [K02193; EC 7.6.2.5]
  yojI (ECW_m2412): fused predicted multidrug transport subunits of ABC superfamily: membrane component/ATP-binding component [K06159]
  hisP (ECW_m2495): histidine/lysine/arginine/ornithine transporter subunit [K10017; EC 7.4.2.1]
  hisM (ECW_m2496): histidine/lysine/arginine/ornithine transporter subunit [K10015]
  hisQ (ECW_m2497): histidine/lysine/arginine/ornithine transporter subunit [K10016]
  hisJ (ECW_m2498): histidine/lysine/arginine/ornithine transporter subunit [K10014]
  argT (ECW_m2499): lysine/arginine/ornithine transporter subunit [K10013]
  cysA (ECW_m2650): sulfate/thiosulfate transporter subunit [K02045; EC 7.3.2.3]
  cysW (ECW_m2651): sulfate/thiosulfate transporter subunit [K02047]
  cysU (ECW_m2652): sulfate/thiosulfate transporter subunit [K02046]
  cysP (ECW_m2653): thiosulfate transporter subunit [K02048]
  yphD (ECW_m2772): predicted sugar transporter subunit: membrane component of ABC superfamily [K23546]
  yphE (ECW_m2773): fused predicted sugar transporter subunits of ABC superfamily: ATP-binding components [K23547]
  yphF (ECW_m2774): predicted sugar transporter subunit: periplasmic-binding component of ABC superfamily [K23545]
  proV (ECW_m2874): glycine betaine transporter subunit [K02000; EC 7.6.2.9]
  proW (ECW_m2875): glycine betaine transporter subunit [K02001]
  proX (ECW_m2876): glycine betaine transporter subunit [K02002]
  cbiQ (ECW_m3185): cobalt ABC transporter permease component [K16785]
  cbiO1 (ECW_m3186): cobalt ABC transporter ATP-binding component [K16786; EC 7.-.-.-]
  cbiO2 (ECW_m3187): cobalt ABC transporter ATP-binding component [K16787; EC 7.-.-.-]
  ECW_m3253: permease YjgP/YjgQ family protein [K11720]
  ECW_m3254: permease YjgP/YjgQ family protein [K07091]
  yrbB (ECW_m3463): hypothetical protein [K07122]
  yrbC (ECW_m3464): predicted ABC-type organic solvent transporter [K07323]
  yrbD (ECW_m3465): predicted ABC-type organic solvent transporter [K02067]
  yrbE (ECW_m3466): predicted toluene transporter subunit: membrane component of ABC superfamily [K02066]
  yrbF (ECW_m3467): predicted toluene transporter subunit: ATP-binding component of ABC superfamily [K02065]
  lptB (ECW_m3473): transporter subunit: ATP-binding component of ABC superfamily [K06861; EC 7.5.2.5]
  yhdX (ECW_m3537): predicted amino-acid transporter subunit [K09970]
  yhdY (ECW_m3538): predicted amino-acid transporter subunit [K09971]
  yhdZ (ECW_m3539): predicted amino-acid transporter subunit [K09972; EC 7.4.2.1]
  ugpC (ECW_m3709): glycerol-3-phosphate transporter subunit [K05816; EC 7.6.2.10]
  ugpE (ECW_m3710): glycerol-3-phosphate transporter subunit [K05815]
  ugpA (ECW_m3711): glycerol-3-phosphate transporter subunit [K05814]
  ugpB (ECW_m3712): glycerol-3-phosphate transporter subunit [K05813]
  livF (ECW_m3713): leucine/isoleucine/valine transporter subunit [K01996]
  livG (ECW_m3714): leucine/isoleucine/valine transporter subunit [K01995]
  livM (ECW_m3715): leucine/isoleucine/valine transporter subunit [K01998]
  livH (ECW_m3716): leucine/isoleucine/valine transporter subunit [K01997]
  livK (ECW_m3717): leucine transporter subunit [K01999]
  livJ (ECW_m3721): leucine/isoleucine/valine transporter subunit [K01999]
  ftsX (ECW_m3723): predicted transporter subunit: membrane component of ABC superfamily [K09811]
  ftsE (ECW_m3724): predicted transporter subunit: ATP-binding component of ABC superfamily [K09812]
  nikA (ECW_m3738): nickel transporter subunit [K15584]
  nikB (ECW_m3739): nickel transporter subunit [K15585]
  nikC (ECW_m3740): nickel transporter permease [K15586]
  nikD (ECW_m3741): nickel transporter subunit [K15587; EC 7.2.2.11]
  nikE (ECW_m3742): nickel transporter subunit [K10824; EC 7.2.2.11]
  dppF (ECW_m3806): dipeptide transporter ATP-binding subunit [K12372]
  dppD (ECW_m3807): dipeptide transporter [K12371]
  dppC (ECW_m3808): dipeptide transporter [K12370]
  dppB (ECW_m3809): dipeptide transporter [K12369]
  dppA (ECW_m3810): dipeptide transporter [K12368]
  xylF (ECW_m3840): D-xylose transporter subunit [K10543]
  xylG (ECW_m3841): fused D-xylose transporter subunits of ABC superfamily: ATP-binding components [K10545; EC 7.5.2.10]
  xylH (ECW_m3842): D-xylose transporter subunit [K10544]
  nlpA (ECW_m3957): cytoplasmic membrane lipoprotein-28 [K02073]
  pstB (ECW_m4024): phosphate transporter subunit [K02036; EC 7.3.2.1]
  pstA (ECW_m4025): phosphate transporter subunit [K02038]
  pstC (ECW_m4026): phosphate transporter subunit [K02037]
  pstS (ECW_m4027): phosphate transporter subunit [K02040]
  rbsD (ECW_m4051): cytoplasmic sugar-binding protein [K06726; EC 5.4.99.62]
  rbsA (ECW_m4052): fused D-ribose transporter subunits of ABC superfamily: ATP-binding components [K10441; EC 7.5.2.7]
  sbp (ECW_m4269): sulfate transporter subunit [K23163]
  malG (ECW_m4395): maltose transporter subunit [K10110]
  malF (ECW_m4396): maltose transporter subunit [K10109]
  malE (ECW_m4397): maltose transporter subunit [K10108]
  malK (ECW_m4399): fused maltose transport subunit, ATP-binding component of ABC superfamily/regulatory protein [K10111; EC 7.5.2.-]
  phnE (ECW_m4464): phosphonate ABC transporter, inner membrane subunit [K02042]
  phnD (ECW_m4465): phosphonate/organophosphate ester transporter subunit [K02044]
  phnC (ECW_m4466): phosphonate/organophosphate ester transporter subunit [K02041; EC 7.3.2.2]
  ytfQ (ECW_m4589): predicted sugar transporter subunit: periplasmic-binding component of ABC superfamily [K23508]
  ytfR (ECW_m4590): predicted sugar transporter subunit: ATP-binding component of ABC superfamily [K10820; EC 7.5.2.9]
  ytfT (ECW_m4591): predicted sugar transporter subunit: membrane component of ABC superfamily [K23509]
  yjfF (ECW_m4592): predicted sugar transporter subunit: membrane component of ABC superfamily [K23509]
  lptF (ECW_m4621): conserved inner membrane protein [K07091]
  lptG (ECW_m4622): conserved inner membrane protein [K11720]

Compounds on the reference map, across all species:
Orthophosphate; L-Glutamate; D-Glucose; Heme; Manganese; Glycine; Zinc cation; L-Alanine; L-Lysine; L-Aspartate; Glutathione; Sulfate; L-Arginine; L-Glutamine; L-Serine; Copper; L-Ornithine; L-Phenylalanine; Urea; Nitrite; Sucrose; sn-Glycerol 3-phosphate; D-Fructose; Oligopeptide; Dipeptide; Choline; Glycerol; Biotin; D-Ribose; L-Leucine; Putrescine; L-Histidine; myo-Inositol; N-Acetyl-D-glucosamine; L-Proline; L-Amino acid; D-Mannose; Cobalt ion; D-Xylose; L-Valine; Cellobiose; L-Threonine; Maltose; Adenosine; Lactose; Nitrate; Taurine; Riboflavin; L-Arabinose; HCO3-; Nickel; Inosine; Uridine; Spermidine; Thiosulfate; Deoxyguanosine; D-Galacturonate; Lipopolysaccharide; Thiamine; Xylitol; Guanosine; Mannitol; L-Isoleucine; 5-Aminolevulinate; Pectate; Cytidine; Carnitine; L-Cystine; Raffinose; Erythritol; Deoxyuridine; Deoxyadenosine; Betaine; D-Sorbitol; D-Methionine; Phospholipid; Deoxycytidine; Choline sulfate; Cyclomaltodextrin; alpha,alpha-Trehalose; Orthophosphoric monoester; Hydroxyproline; Inositol 1-phosphate; 4-Trimethylammoniobutanoate; 4-Amino-5-hydroxymethyl-2-methylpyrimidine; Sodium cation; Cyanate; D-Allose; Phthalate; Xylobiose; Bacitracin; Chitobiose; Nopaline; D-Rhamnose; Xanthosine; Lipoprotein; Maltotriose; Maltodextrin; Oleandomycin; Isomaltotriose; Digalacturonate; 2-Aminoethylphosphonate; Galactose oligosaccharide; Methyl beta-D-galactoside; (E)-4-(Trimethylammonio)but-2-enoate; Octopine; Ciprofloxacin; Melibiose; Deoxyinosine; Vitamin B12; Fe(III)hydroxamate; Fe(III)dicitrate; Fe-enterobactin; Molybdate; Norfloxacin; Capsular polysaccharide; Lipo-oligosaccharide; Teichoic acid; Hemine; Sparfloxacin; Moxifloxacin; Polymyxin B; Colistin sulfate; Fe2+; Fe3+; Alkanesulfonate; Coelichelin; AI-2; Mannopine; Nickel(2+); N-Formyl-4-amino-5-aminomethyl-2-methylpyrimidine; alpha-1,5-L-Arabinobiose; alpha-1,5-L-Arabinotriose; alpha-1,5-L-Arabinotetraose; Aldotetraouronic acid; Tungstate; D-Galactofuranose; S-Methyl-L-cysteine; Maltotetraose
